ArabidopsisCoreModel (emilpaulitz/PCM): GMP synthesis
Organism: Arabidopsis thaliana
3 reactions and 4 genes.
The model file names no subsystems; reactions are grouped by the subsystem or pathway that their identifiers have in BiGG, VMH, KEGG or MetaCyc, so a group may be only a fragment of its pathway.

1. AMP deaminase, EC 3.5.4.6
   H+ + H2O + Adenosine 5-phosphate -> Ammonia + Inosine 5'phosphate  (cytosol)
   Genes: FAC1 [AT2G38280]

2. IMP dehydrogenase, EC 1.1.1.205
   H2O + NAD+ + Inosine 5'phosphate -> NADH + Xanthosine 5-phosphate  (cytosol)
   Genes: AT1G79470 or AT1G16350

3. GMP synthase, EC 6.3.5.2
   ATP + H2O + L-Glutamine + Xanthosine 5-phosphate -> H+ + Diphosphate + Adenosine 5-phosphate + L-Glutamate + Guanosine 5-phosphate  (cytosol)
   Genes: AT1G63660

Genes: FAC1, AT1G79470, AT1G16350, AT1G63660